Biosynthesis of secondary metabolites - Campylobacter gracilis (part 2 of 2)
KEGG pathway cgra01110
Organism: Campylobacter gracilis (Prokaryotes > Bacteria > Campylobacterota > Campylobacter)
Derived from the reference map by orthology, which does not show that the pathway is active here.

[Further reactions]
- L-Methionine <=> S-Adenosyl-L-methionine. Orthophosphate + Diphosphate + S-Adenosyl-L-methionine <=> ATP + L-Methionine + H2O (R00177, EC 2.5.1.6). Catalysed by S-adenosylmethionine synthetase: metK (CGRAC_0948).
- (S)-Malate <=> Oxaloacetate. (S)-Malate + NAD+ <=> Oxaloacetate + NADH + H+ (R00342, EC 1.1.1.37). Catalysed by malate dehydrogenase: mdh (CGRAC_1127).
- Chorismate <=> Prephenate (R01715, EC 5.4.99.5). Catalysed by chorismate mutase / prephenate dehydratase: pheA (CGRAC_0432).
- Prephenate <=> Phenylpyruvate. Prephenate <=> Phenylpyruvate + H2O + CO2 (R01373, EC 4.2.1.51). Catalysed by chorismate mutase / prephenate dehydratase: pheA.
- Phenylpyruvate <=> L-Phenylalanine. L-Phenylalanine + 2-Oxoglutarate <=> Phenylpyruvate + L-Glutamate (R00694, EC 2.6.1.1, 2.6.1.9). Catalysed by aspartate aminotransferase: aspB (CGRAC_1213); histidinol-phosphate aminotransferase: hisC, CGRAC_0733.
- L-Arogenate <=> L-Phenylalanine. L-Arogenate <=> L-Phenylalanine + H2O + CO2 (R00691, EC 4.2.1.51). Catalysed by chorismate mutase / prephenate dehydratase: pheA.
- trans,trans-Farnesyl diphosphate <=> di-trans,poly-cis-Undecaprenyl diphosphate. trans,trans-Farnesyl diphosphate + 8 Isopentenyl diphosphate <=> di-trans,poly-cis-Undecaprenyl diphosphate + 8 Diphosphate (R06447, EC 2.5.1.31). Catalysed by undecaprenyl diphosphate synthase: ispU (CGRAC_1434).
- trans,trans-Farnesyl diphosphate <=> all-trans-Octaprenyl diphosphate. trans,trans-Farnesyl diphosphate + 5 Isopentenyl diphosphate <=> all-trans-Octaprenyl diphosphate + 5 Diphosphate (R09248, EC 2.5.1.90). Catalysed by octaprenyl-diphosphate synthase: ispB (CGRAC_1086).
- Acyl-carrier protein + Malonyl-CoA <=> Malonyl-[acyl-carrier protein]. Malonyl-CoA + Acyl-carrier protein <=> CoA + Malonyl-[acyl-carrier protein] (R01626, EC 2.3.1.39). Catalysed by [acyl-carrier-protein] S-malonyltransferase: fabD (CGRAC_0394).
- Acetyl-CoA <=> Malonyl-CoA. ATP + Acetyl-CoA + HCO3- <=> ADP + Orthophosphate + Malonyl-CoA (R00742, EC 6.4.1.2). Catalysed by acetyl-CoA carboxylase, biotin carboxylase subunit: accC (CGRAC_0111); acetyl-CoA carboxylase carboxyl transferase subunit alpha: accA (CGRAC_1533); acetyl-CoA carboxylase carboxyl transferase subunit beta: accD (CGRAC_0637); acetyl-CoA carboxylase biotin carboxyl carrier protein: accB (CGRAC_0110).
- Acetaldehyde <=> Acetate. Acetaldehyde + NAD+ + H2O <=> Acetate + NADH + H+ (R00710, EC 1.2.1.3). Catalysed by aldehyde dehydrogenase (NAD+): aldB (CGRAC_0397).
- Malonyl-CoA <=> Dodecanoyl-[acyl-carrier protein]. Malonyl-CoA + Acetyl-CoA <=> Dodecanoyl-[acyl-carrier protein] (R11671). Catalysed by 3-oxoacyl-[acyl-carrier protein] reductase: fabG (CGRAC_1536); enoyl-[acyl-carrier protein] reductase I: fabI (CGRAC_1502); [acyl-carrier-protein] S-malonyltransferase: fabD.
- L-Aspartate <=> Oxaloacetate. L-Aspartate + 2-Oxoglutarate <=> Oxaloacetate + L-Glutamate (R00355, EC 2.6.1.1). Catalysed by aspartate aminotransferase: aspB.
- Oxaloacetate <=> Phosphoenolpyruvate. ATP + Oxaloacetate <=> ADP + Phosphoenolpyruvate + CO2 (R00341, EC 4.1.1.49). Catalysed by phosphoenolpyruvate carboxykinase (ATP): pckA (CGRAC_0125).
- Pyruvate <=> Phosphoenolpyruvate. ATP + Pyruvate <=> ADP + Phosphoenolpyruvate (R00200, EC 2.7.1.40). Catalysed by pyruvate kinase: pykF (CGRAC_0945).
- Pyruvate <=> Acetyl-CoA. 2 Reduced ferredoxin + Acetyl-CoA + CO2 + 2 H+ <=> 2 Oxidized ferredoxin + Pyruvate + CoA (R01196, EC 1.2.7.1, 1.2.7.11). Catalysed by 2-oxoglutarate/2-oxoacid ferredoxin oxidoreductase subunit alpha: oorA (CGRAC_1129); 2-oxoglutarate/2-oxoacid ferredoxin oxidoreductase subunit beta: oorB (CGRAC_1130); pyruvate-ferredoxin/flavodoxin oxidoreductase: por (CGRAC_1974).
- 4-Coumarate <=> 4-Hydroxystyrene. 4-Coumarate <=> 4-Hydroxystyrene + CO2 (R02952, EC 4.1.1.102). Catalysed by flavin prenyltransferase: ubiX.
- L-Tyrosine <=> 3-(4-Hydroxyphenyl)pyruvate. L-Tyrosine + 2-Oxoglutarate <=> 3-(4-Hydroxyphenyl)pyruvate + L-Glutamate (R00734, EC 2.6.1.1, 2.6.1.9). Catalysed by aspartate aminotransferase: aspB; histidinol-phosphate aminotransferase: hisC, CGRAC_0733.
- Dimethylallyl diphosphate <=> tRNA containing 6-isopentenyladenosine. Dimethylallyl diphosphate + tRNA adenine <=> Diphosphate + tRNA containing 6-isopentenyladenosine (R01122, EC 2.5.1.75). Catalysed by tRNA dimethylallyltransferase: miaA (CGRAC_0325).
- Dimethylallyl diphosphate <=> 1-Hydroxy-2-methyl-2-butenyl 4-diphosphate. Dimethylallyl diphosphate + 2 Oxidized ferredoxin + H2O <=> 1-Hydroxy-2-methyl-2-butenyl 4-diphosphate + 2 Reduced ferredoxin + 2 H+ (R08210, EC 1.17.7.4). Catalysed by 4-hydroxy-3-methylbut-2-en-1-yl diphosphate reductase: ispH.
- Chorismate <=> 3-[(1-Carboxyvinyl)oxy]benzoate. Chorismate <=> 3-[(1-Carboxyvinyl)oxy]benzoate + H2O (R10666, EC 4.2.1.151). Catalysed by chorismate dehydratase: mqnA2 (CGRAC_0297).
- 3-[(1-Carboxyvinyl)oxy]benzoate <=> 6-Amino-6-deoxyfutalosine. S-Adenosyl-L-methionine + 3-[(1-Carboxyvinyl)oxy]benzoate + H2O <=> 6-Amino-6-deoxyfutalosine + L-Methionine + HCO3- (R10667, EC 2.5.1.120). Catalysed by aminodeoxyfutalosine synthase: CGRAC_1021.
- 6-Amino-6-deoxyfutalosine <=> Dehypoxanthine futalosine. 6-Amino-6-deoxyfutalosine + H2O <=> Dehypoxanthine futalosine + Adenine (R10668, EC 3.2.2.30). Catalysed by adenosylhomocysteine/aminodeoxyfutalosine nucleosidase: pfs (CGRAC_0395).
- Dehypoxanthine futalosine <=> Cyclic dehypoxanthine futalosine. Dehypoxanthine futalosine + S-Adenosyl-L-methionine <=> Cyclic dehypoxanthine futalosine + 5'-Deoxyadenosine + L-Methionine (R08588, EC 1.21.98.1). Catalysed by cyclic dehypoxanthinyl futalosine synthase: mqnC (CGRAC_1205).
- Cyclic dehypoxanthine futalosine <=> 1,4-Dihydroxy-6-naphthoate. Cyclic dehypoxanthine futalosine <=> 1,4-Dihydroxy-6-naphthoate + Glycerone (R08589, EC 4.1.99.29). Catalysed by 5,8-dihydroxy-2-naphthoate synthase: mqnD (CGRAC_0089).
- 6-Amino-6-deoxyfutalosine <=> Futalosine. 6-Amino-6-deoxyfutalosine + H2O <=> Futalosine + Ammonia (R10695, EC 3.5.4.40). Catalysed by aminodeoxyfutalosine deaminase: CGRAC_1950.
- 2-Oxoglutarate <=> Succinyl-CoA. 2 Reduced ferredoxin + Succinyl-CoA + CO2 + 2 H+ <=> 2 Oxidized ferredoxin + 2-Oxoglutarate + CoA (R01197, EC 1.2.7.11, 1.2.7.3). Catalysed by 2-oxoglutarate/2-oxoacid ferredoxin oxidoreductase subunit alpha: oorA; 2-oxoglutarate/2-oxoacid ferredoxin oxidoreductase subunit beta: oorB; 2-oxoglutarate ferredoxin oxidoreductase subunit delta: oorD (CGRAC_1128); 2-oxoglutarate ferredoxin oxidoreductase subunit gamma: oorC (CGRAC_1131).
- L-Glutamate <=> N-Acetyl-L-glutamate. Acetyl-CoA + L-Glutamate <=> CoA + N-Acetyl-L-glutamate (R00259, EC 2.3.1.1). Catalysed by amino-acid N-acetyltransferase: CGRAC_1313; glutamate N-acetyltransferase / amino-acid N-acetyltransferase: argJ (CGRAC_1690).
- N-Acetyl-L-glutamate <=> N-Acetyl-L-glutamate 5-phosphate. ATP + N-Acetyl-L-glutamate <=> ADP + N-Acetyl-L-glutamate 5-phosphate (R02649, EC 2.7.2.8). Catalysed by acetylglutamate kinase: argB (CGRAC_0911).
- Uroporphyrinogen I <=> Coproporphyrinogen I. Uroporphyrinogen I <=> Coproporphyrinogen I + 4 CO2 (R04972, EC 4.1.1.37). Catalysed by uroporphyrinogen decarboxylase: hemE.
- 3-Phospho-D-glycerate <=> 3-Phospho-D-glyceroyl phosphate. ATP + 3-Phospho-D-glycerate <=> ADP + 3-Phospho-D-glyceroyl phosphate (R01512, EC 2.7.2.3). Catalysed by phosphoglycerate kinase: pgk (CGRAC_1504).
- 3-Phospho-D-glycerate <=> 3-Phosphonooxypyruvate. 3-Phospho-D-glycerate + NAD+ <=> 3-Phosphonooxypyruvate + NADH + H+ (R01513, EC 1.1.1.95). Catalysed by D-3-phosphoglycerate dehydrogenase / 2-oxoglutarate reductase: serA (CGRAC_1697).
- L-Serine <=> Pyruvate. L-Serine <=> Pyruvate + Ammonia (R00220, EC 4.3.1.19). Catalysed by threonine dehydratase: ilvA (CGRAC_0818).
- L-Serine <=> O-Phospho-L-serine. O-Phospho-L-serine + H2O <=> L-Serine + Orthophosphate (R00582, EC 3.1.3.3). Catalysed by phosphoserine phosphatase: serB (CGRAC_0424).
- O-Phospho-L-serine <=> 3-Phosphonooxypyruvate. O-Phospho-L-serine + 2-Oxoglutarate <=> 3-Phosphonooxypyruvate + L-Glutamate (R04173, EC 2.6.1.52). Catalysed by phosphoserine aminotransferase: serC (CGRAC_0439).
- L-Cystathionine <=> L-Homocysteine. L-Cystathionine + H2O <=> L-Homocysteine + Ammonia + Pyruvate (R01286, EC 4.4.1.13). Catalysed by cysteine-S-conjugate beta-lyase: metC (CGRAC_1824); cysteine-S-conjugate beta-lyase: CGRAC_0039.
- 2-(2'-Methylthio)ethylmalic acid <=> 3-(2'-Methylthio)ethylmalic acid (R08620, EC 4.2.1.170). Catalysed by 3-isopropylmalate/(R)-2-methylmalate dehydratase large subunit: leuC.
- 2-Oxo-5-methylthiopentanoic acid <=> Homomethionine. 2-Oxo-5-methylthiopentanoic acid + L-Amino acid <=> Homomethionine + 2-Oxo acid (R08622, EC 2.6.1.-). Catalysed by branched-chain amino acid aminotransferase: ilvE.
- L-Homocysteine <=> L-Methionine. 5-Methyltetrahydropteroyltri-L-glutamate + L-Homocysteine <=> Tetrahydropteroyltri-L-glutamate + L-Methionine (R04405, EC 2.1.1.14). Catalysed by 5-methyltetrahydropteroyltriglutamate--homocysteine methyltransferase: metE (CGRAC_1890).
- D-Glycerate <=> 2-Phospho-D-glycerate. D-Glycerate + ATP <=> 2-Phospho-D-glycerate + ADP (R08572, EC 2.7.1.165). Catalysed by glycerate 2-kinase: garK (CGRAC_1684).
- 2-Phospho-D-glycerate <=> Phosphoenolpyruvate. 2-Phospho-D-glycerate <=> Phosphoenolpyruvate + H2O (R00658, EC 4.2.1.11). Catalysed by enolase 1/2/3: eno (CGRAC_0091).
- 2-Phospho-D-glycerate <=> 3-Phospho-D-glycerate (R01518, EC 5.4.2.12). Catalysed by 2,3-bisphosphoglycerate-independent phosphoglycerate mutase: pgm (CGRAC_1537).
- Ammonia <=> L-Glutamine. L-Glutamine + H2O <=> L-Glutamate + Ammonia (R00256, EC 3.5.1.2, 6.3.5.5). Catalysed by carbamoyl-phosphate synthase large subunit: carB; carbamoyl-phosphate synthase small subunit: carA; phosphoribosylformylglycinamidine synthase subunit PurQ / glutaminase: purQ (CGRAC_1299).
- L-Proline <=> (S)-1-Pyrroline-5-carboxylate. L-Proline + NAD+ <=> (S)-1-Pyrroline-5-carboxylate + NADH + H+ (R01248, EC 1.5.1.2). Catalysed by pyrroline-5-carboxylate reductase: proC (CGRAC_0854).
- L-Proline <=> (S)-1-Pyrroline-5-carboxylate. L-Proline + NADP+ <=> (S)-1-Pyrroline-5-carboxylate + NADPH + H+ (R01251, EC 1.5.1.2). Catalysed by pyrroline-5-carboxylate reductase: proC.
- Links D-Glyceraldehyde and D-Glycerate. D-Glyceraldehyde + NAD+ + H2O <=> D-Glycerate + NADH + H+ (R01752, EC 1.2.1.3). Catalysed by aldehyde dehydrogenase (NAD+): aldB.
- CDP-diacylglycerol <=> Phosphatidylserine. CDP-diacylglycerol + L-Serine <=> CMP + Phosphatidylserine (R01800, EC 2.7.8.8). Catalysed by CDP-diacylglycerol---serine O-phosphatidyltransferase: pssA (CGRAC_1480).
- Phosphatidylserine <=> Phosphatidylethanolamine. Phosphatidylserine <=> Phosphatidylethanolamine + CO2 (R02055, EC 4.1.1.65). Catalysed by phosphatidylserine decarboxylase: psd (CGRAC_0769).
- Phosphatidate <=> CDP-diacylglycerol. CTP + Phosphatidate <=> Diphosphate + CDP-diacylglycerol (R01799, EC 2.7.7.41). Catalysed by phosphatidate cytidylyltransferase: cdsA (CGRAC_2126).
- Phosphatidate <=> 1-Acyl-sn-glycerol 3-phosphate. Phosphatidate + CoA <=> 1-Acyl-sn-glycerol 3-phosphate + Acyl-CoA (R02241, EC 2.3.1.51). Catalysed by 1-acyl-sn-glycerol-3-phosphate acyltransferase: plsC (CGRAC_1297).
- Phosphatidylcholine <=> (9Z,12Z,15Z)-Octadecatrienoic acid. Phosphatidylcholine + H2O <=> 1-Acyl-sn-glycero-3-phosphocholine + (9Z,12Z,15Z)-Octadecatrienoic acid (R07859, EC 3.1.1.4). Catalysed by phospholipase A1/A2: pldA (CGRAC_0145).
- Phosphatidylcholine <=> (9Z,12Z,15Z)-Octadecatrienoic acid. Phosphatidylcholine + H2O <=> 2-Acyl-sn-glycero-3-phosphocholine + (9Z,12Z,15Z)-Octadecatrienoic acid (R07860, EC 3.1.1.32). Catalysed by phospholipase A1/A2: pldA.
- ADP <=> ATP. ATP + NDP <=> ADP + Nucleoside triphosphate (R00331, EC 2.7.4.6). Catalysed by nucleoside-diphosphate kinase: ndk (CGRAC_1842).
- N-Acetyl-L-glutamate 5-semialdehyde <=> N-Acetyl-L-glutamate 5-phosphate. N-Acetyl-L-glutamate 5-semialdehyde + Orthophosphate + NADP+ <=> N-Acetyl-L-glutamate 5-phosphate + NADPH + H+ (R03443, EC 1.2.1.38). Catalysed by N-acetyl-gamma-glutamyl-phosphate reductase: argC (CGRAC_0422).
- sn-Glycerol 3-phosphate <=> Glycerone phosphate. sn-Glycerol 3-phosphate + NAD+ <=> Glycerone phosphate + NADH + H+ (R00842, EC 1.1.1.94). Catalysed by glycerol-3-phosphate dehydrogenase (NAD(P)+): gpsA (CGRAC_1345).
- sn-Glycerol 3-phosphate <=> Glycerone phosphate. sn-Glycerol 3-phosphate + NADP+ <=> Glycerone phosphate + NADPH + H+ (R00844, EC 1.1.1.94). Catalysed by glycerol-3-phosphate dehydrogenase (NAD(P)+): gpsA.
- sn-Glycerol 3-phosphate <=> 1-Acyl-sn-glycerol 3-phosphate. Acyl phosphate + sn-Glycerol 3-phosphate <=> 1-Acyl-sn-glycerol 3-phosphate + Orthophosphate (R12241, EC 2.3.1.275). Catalysed by acyl phosphate:glycerol-3-phosphate acyltransferase: plsY (CGRAC_1835).
- D-Ribulose 5-phosphate <=> D-Xylulose 5-phosphate (R01529, EC 5.1.3.1). Catalysed by ribulose-phosphate 3-epimerase: rpe (CGRAC_1687).
- 2-Polyprenyl-6-methoxy-1,4-benzoquinone <=> 2-Polyprenyl-3-methyl-6-methoxy-1,4-benzoquinone. 2-Polyprenyl-6-methoxy-1,4-benzoquinone + S-Adenosyl-L-methionine <=> 2-Polyprenyl-3-methyl-6-methoxy-1,4-benzoquinone + S-Adenosyl-L-homocysteine (R08774). Catalysed by demethylmenaquinone methyltransferase / 2-methoxy-6-polyprenyl-1,4-benzoquinol methylase: ubiE.
- D-Fructose 1,6-bisphosphate <=> Glycerone phosphate + D-Glyceraldehyde 3-phosphate (R01068, EC 4.1.2.13). Catalysed by fructose-bisphosphate aldolase, class II: fbaA (CGRAC_0927).
- D-Glyceraldehyde 3-phosphate <=> Glycerone phosphate (R01015, EC 5.3.1.1). Catalysed by triosephosphate isomerase (TIM): tpiA (CGRAC_1503).
- D-Glyceraldehyde 3-phosphate <=> 3-Phospho-D-glyceroyl phosphate. D-Glyceraldehyde 3-phosphate + Orthophosphate + NAD+ <=> 3-Phospho-D-glyceroyl phosphate + NADH + H+ (R01061, EC 1.2.1.12). Catalysed by glyceraldehyde 3-phosphate dehydrogenase (phosphorylating): gapA (CGRAC_1505).
- D-Glyceraldehyde 3-phosphate + D-Fructose 6-phosphate <=> D-Erythrose 4-phosphate + D-Xylulose 5-phosphate. D-Fructose 6-phosphate + D-Glyceraldehyde 3-phosphate <=> D-Erythrose 4-phosphate + D-Xylulose 5-phosphate (R01067, EC 2.2.1.1). Catalysed by transketolase: tkt (CGRAC_0256).
- D-Glyceraldehyde 3-phosphate + Sedoheptulose 7-phosphate <=> D-Xylulose 5-phosphate + D-Ribose 5-phosphate. Sedoheptulose 7-phosphate + D-Glyceraldehyde 3-phosphate <=> D-Ribose 5-phosphate + D-Xylulose 5-phosphate (R01641, EC 2.2.1.1). Catalysed by transketolase: tkt.
- D-Ribose 5-phosphate <=> 5-Phospho-alpha-D-ribose 1-diphosphate. ATP + D-Ribose 5-phosphate <=> AMP + 5-Phospho-alpha-D-ribose 1-diphosphate (R01049, EC 2.7.6.1). Catalysed by ribose-phosphate pyrophosphokinase: prs (CGRAC_1663).
- D-Glyceraldehyde 3-phosphate + Sedoheptulose 7-phosphate <=> D-Erythrose 4-phosphate + D-Fructose 6-phosphate. Sedoheptulose 7-phosphate + D-Glyceraldehyde 3-phosphate <=> D-Erythrose 4-phosphate + D-Fructose 6-phosphate (R08575, EC 2.2.1.2). Catalysed by transaldolase: tal (CGRAC_0425).
- D-Fructose 6-phosphate <=> D-Fructose 1,6-bisphosphate. D-Fructose 1,6-bisphosphate + H2O <=> D-Fructose 6-phosphate + Orthophosphate (R00762, EC 3.1.3.11). Catalysed by fructose-1,6-bisphosphatase I: fbp (CGRAC_0758).
- Indole <=> L-Tryptophan. L-Serine + Indole <=> L-Tryptophan + H2O (R00674, EC 4.2.1.20). Catalysed by tryptophan synthase alpha chain: trpA; tryptophan synthase beta chain: trpB.
- meso-2,6-Diaminoheptanedioate <=> L-2-Amino-6-oxoheptanedioate. meso-2,6-Diaminoheptanedioate + NADP+ + H2O <=> L-2-Amino-6-oxoheptanedioate + Ammonia + NADPH + H+ (R02755, EC 1.4.1.16). Catalysed by diaminopimelate dehydrogenase: ddh (CGRAC_1064).
- L-Arginine <=> Agmatine. L-Arginine <=> Agmatine + CO2 (R00566, EC 4.1.1.19). Catalysed by arginine decarboxylase: speA (CGRAC_1210).
- Agmatine <=> N-Carbamoylputrescine. Agmatine + H2O <=> N-Carbamoylputrescine + Ammonia (R01416, EC 3.5.3.12). Catalysed by agmatine deiminase: aguA (CGRAC_1395).
- Agmatine <=> N1-[(S)-3-amino-3-carboxypropyl]agmatine. N1-[(S)-3-amino-3-carboxypropyl]agmatine + NADP+ + H2O <=> Agmatine + L-Aspartate 4-semialdehyde + NADPH + H+ (R13291, EC 1.5.1.55). Catalysed by carboxyaminopropylagmatine dehydrogenase: CGRAC_1895.
- N1-[(S)-3-amino-3-carboxypropyl]agmatine <=> N1-(3-Aminopropyl)agmatine. N1-[(S)-3-amino-3-carboxypropyl]agmatine <=> N1-(3-Aminopropyl)agmatine + CO2 (R13284, EC 4.1.1.127). Catalysed by carboxyaminopropylagmatine decarboxylase: nspC (CGRAC_0518).
- Prephenate <=> 3-(4-Hydroxyphenyl)pyruvate. Prephenate + NAD+ <=> 3-(4-Hydroxyphenyl)pyruvate + CO2 + NADH + H+ (R01728, EC 1.3.1.12). Catalysed by prephenate dehydrogenase: tyrA (CGRAC_0644).
- (S)-Malate <=> Fumarate. (S)-Malate <=> Fumarate + H2O (R01082, EC 4.2.1.2). Catalysed by fumarate hydratase subunit alpha: CGRAC_2029; fumarate hydratase subunit beta: CGRAC_2030.
- D-Glucose 1-phosphate <=> alpha-D-Glucose 6-phosphate (R00959, EC 5.4.2.2). Catalysed by phosphomannomutase / phosphoglucomutase: CGRAC_1640.
- alpha-D-Glucose 6-phosphate <=> beta-D-Glucose 6-phosphate (R02739, EC 5.3.1.9). Catalysed by glucose-6-phosphate isomerase: pgi (CGRAC_0571).
- alpha-D-Glucose 6-phosphate <=> beta-D-Fructose 6-phosphate (R02740, EC 5.3.1.9). Catalysed by glucose-6-phosphate isomerase: pgi.
- alpha-D-Glucose 6-phosphate <=> D-Fructose 6-phosphate (R13199, EC 5.3.1.9). Catalysed by glucose-6-phosphate isomerase: pgi.
- D-Glucose 1-phosphate <=> D-Glucose 6-phosphate (R08639, EC 5.4.2.2). Catalysed by phosphomannomutase / phosphoglucomutase: CGRAC_1640.
- D-Glucose 6-phosphate <=> D-Fructose 6-phosphate (R00771, EC 5.3.1.9). Catalysed by glucose-6-phosphate isomerase: pgi.
- L-Homoserine <=> O-Succinyl-L-homoserine. Succinyl-CoA + L-Homoserine <=> CoA + O-Succinyl-L-homoserine (R01777, EC 2.3.1.46). Catalysed by homoserine O-acetyltransferase/O-succinyltransferase: metX (CGRAC_0668).
- Succinate <=> Fumarate. Quinone + Succinate <=> Hydroquinone + Fumarate (R02164, EC 1.3.5.1). Catalysed by succinate dehydrogenase flavoprotein subunit: frdA (CGRAC_0798); succinate dehydrogenase iron-sulfur subunit: mfrB (CGRAC_1167); succinate dehydrogenase cytochrome b subunit: mfrE (CGRAC_1166); succinate dehydrogenase iron-sulfur subunit: frdB (CGRAC_0799); succinate dehydrogenase subunit C: frdC (CGRAC_0797).
- Succinate <=> Succinyl-CoA. Succinyl-CoA + Acetate <=> Acetyl-CoA + Succinate (R10343, EC 2.8.3.18). Catalysed by succinyl-CoA:acetate CoA-transferase: CGRAC_2147.
- L-Threonine <=> 2-Oxobutanoate. L-Threonine <=> 2-Oxobutanoate + Ammonia (R00996, EC 4.3.1.19). Catalysed by threonine dehydratase: ilvA.
- Fe-coproporphyrin III <=> Coproporphyrin III. Fe-coproporphyrin III + 2 H+ <=> Coproporphyrin III + Fe2+ (R11329, EC 4.99.1.9). Catalysed by protoporphyrin/coproporphyrin ferrochelatase: hemH.
- Aminofructose 6-phosphate <=> Iminoerythrose 4-phosphate. Aminofructose 6-phosphate + D-Ribose 5-phosphate <=> Iminoerythrose 4-phosphate + Sedoheptulose 7-phosphate (R06590, EC 2.2.1.1). Catalysed by transketolase: tkt.
- AMP <=> ADP. ATP + AMP <=> 2 ADP (R00127, EC 2.7.4.3). Catalysed by adenylate kinase: adk (CGRAC_0993).
- IMP <=> 1-(5'-Phosphoribosyl)-5-formamido-4-imidazolecarboxamide. IMP + H2O <=> 1-(5'-Phosphoribosyl)-5-formamido-4-imidazolecarboxamide (R01127, EC 3.5.4.10). Catalysed by phosphoribosylaminoimidazolecarboxamide formyltransferase / IMP cyclohydrolase: purH (CGRAC_1401).
- IMP <=> Xanthosine 5'-phosphate. IMP + NAD+ + H2O <=> Xanthosine 5'-phosphate + NADH + H+ (R01130, EC 1.1.1.205). Catalysed by IMP dehydrogenase: guaB (CGRAC_0669).
- Xanthosine 5'-phosphate <=> Xanthine. Xanthosine 5'-phosphate + Diphosphate <=> Xanthine + 5-Phospho-alpha-D-ribose 1-diphosphate (R02142, EC 2.4.2.22). Catalysed by xanthine phosphoribosyltransferase: CGRAC_1023.
- Xanthosine 5'-phosphate <=> Xanthosine. Xanthosine 5'-phosphate + H2O <=> Xanthosine + Orthophosphate (R02719, EC 3.1.3.5). Catalysed by 5'/3'-nucleotidase: surE (CGRAC_0418).
- L-Asparagine <=> L-Aspartate. L-Asparagine + H2O <=> L-Aspartate + Ammonia (R00485, EC 3.5.1.1). Catalysed by L-asparaginase: ansB (CGRAC_0109), CGRAC_1977; L-asparaginase / beta-aspartyl-peptidase: CGRAC_0403.
- Sulfate <=> Adenylyl sulfate. ATP + Sulfate <=> Diphosphate + Adenylyl sulfate (R00529, EC 2.7.7.4). Catalysed by sulfate adenylyltransferase: sat (CGRAC_1795).
- 5-Phosphoribosylamine <=> 5-Phospho-alpha-D-ribose 1-diphosphate. 5-Phosphoribosylamine + Diphosphate + L-Glutamate <=> L-Glutamine + 5-Phospho-alpha-D-ribose 1-diphosphate + H2O (R01072, EC 2.4.2.14). Catalysed by amidophosphoribosyltransferase: purF (CGRAC_0278).
- L-Leucine <=> 4-Methyl-2-oxopentanoate. L-Leucine + 2-Oxoglutarate <=> 4-Methyl-2-oxopentanoate + L-Glutamate (R01090, EC 2.6.1.42). Catalysed by branched-chain amino acid aminotransferase: ilvE.
- Apo-[acyl-carrier protein] <=> Acyl-carrier protein. CoA + Apo-[acyl-carrier protein] <=> Adenosine 3',5'-bisphosphate + Acyl-carrier protein (R01625, EC 2.7.8.7). Catalysed by holo-[acyl-carrier protein] synthase: acpS (CGRAC_0809).
- N-Acetylornithine <=> N-Acetyl-L-glutamate 5-semialdehyde. N-Acetylornithine + 2-Oxoglutarate <=> N-Acetyl-L-glutamate 5-semialdehyde + L-Glutamate (R02283, EC 2.6.1.11). Catalysed by acetylornithine/N-succinyldiaminopimelate aminotransferase: argD (CGRAC_0869).
- 5-Phosphoribosylamine <=> 5'-Phosphoribosylglycinamide. ATP + 5-Phosphoribosylamine + Glycine <=> ADP + Orthophosphate + 5'-Phosphoribosylglycinamide (R04144, EC 6.3.4.13). Catalysed by phosphoribosylamine---glycine ligase: purD (CGRAC_0097).
- 5'-Phosphoribosylglycinamide <=> 5'-Phosphoribosyl-N-formylglycinamide. 10-Formyltetrahydrofolate + 5'-Phosphoribosylglycinamide <=> Tetrahydrofolate + 5'-Phosphoribosyl-N-formylglycinamide (R04325, EC 2.1.2.2). Catalysed by phosphoribosylglycinamide formyltransferase 1: purN (CGRAC_0076).
- 5'-Phosphoribosyl-N-formylglycinamide <=> 2-(Formamido)-N1-(5'-phosphoribosyl)acetamidine. ATP + 5'-Phosphoribosyl-N-formylglycinamide + L-Glutamine + H2O <=> ADP + Orthophosphate + 2-(Formamido)-N1-(5'-phosphoribosyl)acetamidine + L-Glutamate (R04463, EC 6.3.5.3). Catalysed by phosphoribosylformylglycinamidine synthase subunit PurS: purS (CGRAC_1300); phosphoribosylformylglycinamidine synthase subunit PurQ / glutaminase: purQ; phosphoribosylformylglycinamidine synthase subunit PurL: purL (CGRAC_1410).
- 2-(Formamido)-N1-(5'-phosphoribosyl)acetamidine <=> Aminoimidazole ribotide. ATP + 2-(Formamido)-N1-(5'-phosphoribosyl)acetamidine <=> ADP + Orthophosphate + Aminoimidazole ribotide (R04208, EC 6.3.3.1). Catalysed by phosphoribosylformylglycinamidine cyclo-ligase: purM (CGRAC_0160).
- 5-Carboxyamino-1-(5-phospho-D-ribosyl)imidazole <=> 1-(5-Phospho-D-ribosyl)-5-amino-4-imidazolecarboxylate (R07405, EC 5.4.99.18). Catalysed by 5-(carboxyamino)imidazole ribonucleotide mutase: purE (CGRAC_1725).
- 1-(5-Phospho-D-ribosyl)-5-amino-4-imidazolecarboxylate <=> 1-(5'-Phosphoribosyl)-5-amino-4-(N-succinocarboxamide)-imidazole. ATP + 1-(5-Phospho-D-ribosyl)-5-amino-4-imidazolecarboxylate + L-Aspartate <=> ADP + Orthophosphate + 1-(5'-Phosphoribosyl)-5-amino-4-(N-succinocarboxamide)-imidazole (R04591, EC 6.3.2.6). Catalysed by phosphoribosylaminoimidazole-succinocarboxamide synthase: purC (CGRAC_1301).
- 1-(5'-Phosphoribosyl)-5-amino-4-(N-succinocarboxamide)-imidazole <=> 1-(5'-Phosphoribosyl)-5-amino-4-imidazolecarboxamide. 1-(5'-Phosphoribosyl)-5-amino-4-(N-succinocarboxamide)-imidazole <=> Fumarate + 1-(5'-Phosphoribosyl)-5-amino-4-imidazolecarboxamide (R04559, EC 4.3.2.2). Catalysed by adenylosuccinate lyase: purB (CGRAC_0050).
- 1-(5'-Phosphoribosyl)-5-amino-4-imidazolecarboxamide <=> 1-(5'-Phosphoribosyl)-5-formamido-4-imidazolecarboxamide. 10-Formyltetrahydrofolate + 1-(5'-Phosphoribosyl)-5-amino-4-imidazolecarboxamide <=> Tetrahydrofolate + 1-(5'-Phosphoribosyl)-5-formamido-4-imidazolecarboxamide (R04560, EC 2.1.2.3). Catalysed by phosphoribosylaminoimidazolecarboxamide formyltransferase / IMP cyclohydrolase: purH.
- 2-Octaprenyl-6-methoxy-1,4-benzoquinone <=> 2-Octaprenyl-3-methyl-6-methoxy-1,4-benzoquinone. 2-Octaprenyl-6-methoxy-1,4-benzoquinone + S-Adenosyl-L-methionine <=> 2-Octaprenyl-3-methyl-6-methoxy-1,4-benzoquinone + S-Adenosyl-L-homocysteine (R04990). Catalysed by demethylmenaquinone methyltransferase / 2-methoxy-6-polyprenyl-1,4-benzoquinol methylase: ubiE.
- UDP-glucose <=> D-Glucose 1-phosphate. UTP + D-Glucose 1-phosphate <=> Diphosphate + UDP-glucose (R00289, EC 2.7.7.9). Catalysed by UTP--glucose-1-phosphate uridylyltransferase: galU (CGRAC_0570).

[Other genes on the map]
- plsX (CGRAC_1839): acyl phosphate synthase [K03621; EC 2.3.1.274]
- aguB (CGRAC_1394): N-carbamoylputrescine amidohydrolase [K12251; EC 3.5.1.53]

[Modules complete in this genome]
- Valine/isoleucine biosynthesis, pyruvate => valine / 2-oxobutanoate => isoleucine (M00019)
- Cysteine biosynthesis, serine => cysteine (M00021)
- Shikimate pathway, phosphoenolpyruvate + erythrose-4P => chorismate (M00022)
- Histidine biosynthesis, PRPP => histidine (M00026)
- Threonine biosynthesis, aspartate => homoserine => threonine (M00018)
- Heme biosynthesis, plants and bacteria, glutamate => heme (M00121)
- Leucine biosynthesis, 2-oxoisovalerate => 2-oxoisocaproate (M00432)

[Related pathways]
- Glycolysis / Gluconeogenesis; Citrate cycle (TCA cycle); Pentose phosphate pathway; Ubiquinone and other terpenoid-quinone biosynthesis; Arginine biosynthesis; Purine metabolism; Alanine, aspartate and glutamate metabolism; Glycine, serine and threonine metabolism; Monobactam biosynthesis; Cysteine and methionine metabolism; Valine, leucine and isoleucine degradation; Valine, leucine and isoleucine biosynthesis; Lysine biosynthesis; Histidine metabolism; Tryptophan metabolism; Phenylalanine, tyrosine and tryptophan biosynthesis; Novobiocin biosynthesis; Cyanoamino acid metabolism; Starch and sucrose metabolism; Glycerophospholipid metabolism; alpha-Linolenic acid metabolism; Glyoxylate and dicarboxylate metabolism; Butanoate metabolism; Riboflavin metabolism; Pantothenate and CoA biosynthesis; Porphyrin metabolism; Terpenoid backbone biosynthesis; Biosynthesis of various plant secondary metabolites
